One subsystem of Path2Models BMID000000140748, a genome-scale metabolic model of Burkholderia pseudomallei MSHR346: 1 reaction and 1 gene.
The model assigns no subsystems; reactions are grouped by the KEGG pathway of their KEGG reaction, so a group may be only a fragment of its pathway. Arrows are two-way because the pipeline did not curate directions.

- Dimethylallyl diphosphate + polynucleotide <=> diphosphate(3-) + tRNA containing 6-isopentenyladenosine in the intracellular. delta2-isopentenyl-diphosphate:tRNA isopentenyltransferase (EC 2.5.1.75, 2.5.1.8), encoded by GBP346_A3444.

Subsystem: Zeatin biosynthesis